Bacterial chemotaxis - Microbacterium sp. Nx66
KEGG pathway minx02030
Organism: Microbacterium sp. Nx66 (Prokaryotes > Bacteria > Actinomycetota > Microbacterium)
Genes are placed on KEGG's reference pathway by orthology. The organism may not use every step.
Only part of this genome's gene assignments is listed here.
Class: Cellular Processes > Cell motility

Interactions and regulation (reference wiring, genes placed by orthology)
* Key: -> activation, -| inhibition, => induced expression, =| repressed expression, --- binding, -+- dissociation, ..> indirect effect, -/- lost interaction, ... state change.
* Maltose -> MICNX66_2765 [malE]
* D-Ribose -> MICNX66_3113 [rbsB]

Genes
* MICNX66_0852: Flagellar motor switch protein FliM [K02416]
* MICNX66_2765: Maltose/maltodextrin ABC transporter, substrate binding periplasmic protein MalE [K10108]
* MICNX66_3113: BMP family ABC transporter substrate-binding protein [K10439]
